Gut microbiome atlas model msp_1631: Nicotinate and nicotinamide metabolism
Organism: Oxalobacter formigenes 2 (metagenomic species pangenome msp_1631)
11 reactions.
The model file names no subsystems; reactions are grouped by the subsystem or pathway that their identifiers have in BiGG, VMH, KEGG or MetaCyc, so a group may be only a fragment of its pathway.

1. ATP:NAD+ 2'-phosphotransferase (rxn00077), EC 2.7.1.23
   ATP + NAD → NADP + ADP  (cytosol)

2. ATP:nicotinamide-nucleotide adenylyltransferase (rxn00105), EC 2.7.7.1, 2.7.7.18
   ATP + Nicotinamide ribonucleotide ⇌ NAD + PPi  (cytosol)

3. L-aspartate oxidase (rxn00338), EC 1.4.3.16
   O2 + L-Aspartate → H2O2 + H+ + Iminoaspartate  (cytosol)

4. Nicotinate D-ribonucleoside:orthophosphate ribosyltransferase (rxn01647), EC 2.4.2.1
   Phosphate + Nicotinate D-ribonucleoside ⇌ Niacin + Ribose 1-phosphate  (cytosol)

5. Nicotinate D-ribonucleotide:pyrophosphate phosphoribosyltransferase (rxn01265), EC 2.4.2.11
   PPi + Nicotinate ribonucleotide ⇌ H+ + PRPP + Niacin  (cytosol)

6. Nicotinate-nucleotide:pyrophosphate phosphoribosyltransferase (rxn02402), EC 2.4.2.19
   CO2 + PPi + Nicotinate ribonucleotide ⇌ 2 H+ + PRPP + Quinolinate  (cytosol)

7. N-Ribosylnicotinamide:orthophosphate ribosyltransferase (rxn01646), EC 2.4.2.1
   Phosphate + N-Ribosylnicotinamide ⇌ Nicotinamide + Ribose 1-phosphate  (cytosol)

8. Nicotinamide-D-ribonucleotide amidohydrolase (rxn01669), EC 3.5.1.42
   H2O + Nicotinamide ribonucleotide → NH3 + Nicotinate ribonucleotide  (cytosol)

9. ATP:nicotinamide-nucleotide adenylyltransferase (rxn02155), EC 2.7.7.1, 2.7.7.18
   ATP + Nicotinate ribonucleotide ⇌ PPi + Deamido-NAD  (cytosol)

10. Deamido-NAD+:L-glutamine amido-ligase (AMP-forming) (rxn00190), EC 6.3.5.1
   H2O + ATP + L-Glutamine + Deamido-NAD → NAD + PPi + AMP + L-Glutamate  (cytosol)

11. Nicotinamide ribonucleotide phosphohydrolase (rxn01670), EC 3.1.3.5
   H2O + Nicotinamide ribonucleotide → Phosphate + H+ + N-Ribosylnicotinamide  (cytosol)